A KEGG organism pathway
Organism: Streptomyces hundungensis (Prokaryotes > Bacteria > Actinomycetota > Streptomyces) (part 1 of 2)
Genes are placed on KEGG's reference pathway by orthology. The organism may not use every step.

[Reaction sequence 1]
1. Cob(II)yrinate a,c diamide => Adenosyl cobyrinate a,c diamide. 2 ATP + 2 Cob(II)yrinate a,c diamide + [Reduced NADPH---hemoprotein reductase] <=> 2 Triphosphate + 2 Adenosyl cobyrinate a,c diamide + [Oxidized NADPH---hemoprotein reductase] (R12184, EC 2.5.1.17). Catalysed by cob(I)alamin adenosyltransferase: DWB77_02540; cob(I)alamin adenosyltransferase: cobO (DWB77_05864).
2. Adenosyl cobyrinate a,c diamide => Adenosyl cobyrinate hexaamide. Adenosyl cobyrinate a,c diamide + 4 L-Glutamine + 4 ATP + 4 H2O <=> Adenosyl cobyrinate hexaamide + 4 L-Glutamate + 4 Orthophosphate + 4 ADP (R05225, EC 6.3.5.10). Catalysed by adenosylcobyric acid synthase: cobQ (DWB77_05866).
3. Adenosyl cobyrinate hexaamide => Adenosyl cobinamide. ATP + Adenosyl cobyrinate hexaamide + (R)-1-Aminopropan-2-ol <=> ADP + Orthophosphate + Adenosyl cobinamide (R07302, EC 6.3.1.10). Catalysed by adenosylcobinamide-phosphate synthase: cobD (DWB77_05867).
4. Adenosyl cobinamide => Adenosyl cobinamide phosphate. Adenosyl cobinamide + ATP <=> Adenosyl cobinamide phosphate + ADP (R05221, EC 2.7.1.156). Catalysed by adenosylcobinamide kinase / adenosylcobinamide-phosphate guanylyltransferase: cobU (DWB77_05558). Alternatively: Adenosyl cobinamide + GTP <=> Adenosyl cobinamide phosphate + GDP (R06558, EC 2.7.1.156). Catalysed by adenosylcobinamide kinase / adenosylcobinamide-phosphate guanylyltransferase: cobU.
  Alternative to steps 3-4: Adenosyl cobyrinate hexaamide => Adenosyl cobinamide phosphate. Adenosyl cobyrinate hexaamide + D-1-Aminopropan-2-ol O-phosphate + ATP <=> Adenosyl cobinamide phosphate + ADP + Orthophosphate (R06529, EC 6.3.1.10). Catalysed by adenosylcobinamide-phosphate synthase: cobD.
5. Adenosyl cobinamide phosphate => Adenosine-GDP-cobinamide. Adenosyl cobinamide phosphate + GTP <=> Adenosine-GDP-cobinamide + Diphosphate (R05222, EC 2.7.7.62). Catalysed by adenosylcobinamide kinase / adenosylcobinamide-phosphate guanylyltransferase: cobU.
6. New starting compound: Dimethylbenzimidazole => N1-(5-Phospho-alpha-D-ribosyl)-5,6-dimethylbenzimidazole. Nicotinate D-ribonucleotide + Dimethylbenzimidazole <=> Nicotinate + N1-(5-Phospho-alpha-D-ribosyl)-5,6-dimethylbenzimidazole + H+ (R04148, EC 2.4.2.21). Catalysed by nicotinate-nucleotide--dimethylbenzimidazole phosphoribosyltransferase: cobT_1 (DWB77_05557), cobT_2 (DWB77_06192).
7. N1-(5-Phospho-alpha-D-ribosyl)-5,6-dimethylbenzimidazole => alpha-Ribazole. N1-(5-Phospho-alpha-D-ribosyl)-5,6-dimethylbenzimidazole + H2O <=> alpha-Ribazole + Orthophosphate (R04594, EC 3.1.3.73). Catalysed by ribonuclease H / adenosylcobalamin/alpha-ribazole phosphatase: pspA_1 (DWB77_05410).
8. Adenosine-GDP-cobinamide + alpha-Ribazole => Cobamide coenzyme. Cobamide coenzyme + GMP <=> Adenosine-GDP-cobinamide + alpha-Ribazole (R05223, EC 2.7.8.26). Catalysed by adenosylcobinamide-GDP ribazoletransferase: cobS (DWB77_05553).

[Reaction sequence 2]
1. GTP => 2,5-Diamino-6-(5-phospho-D-ribosylamino)pyrimidin-4(3H)-one. GTP + 4 H2O <=> Formate + 2,5-Diamino-6-(5-phospho-D-ribosylamino)pyrimidin-4(3H)-one + 2 Orthophosphate (R00425, EC 3.5.4.25). Catalysed by 3,4-dihydroxy 2-butanone 4-phosphate synthase / GTP cyclohydrolase II: ribBA (DWB77_06308).
2. 2,5-Diamino-6-(5-phospho-D-ribosylamino)pyrimidin-4(3H)-one => 5-Amino-6-(5'-phosphoribosylamino)uracil. 2,5-Diamino-6-(5-phospho-D-ribosylamino)pyrimidin-4(3H)-one + H2O <=> 5-Amino-6-(5'-phosphoribosylamino)uracil + Ammonia (R03459, EC 3.5.4.26). Catalysed by diaminohydroxyphosphoribosylaminopyrimidine deaminase / 5-amino-6-(5-phosphoribosylamino)uracil reductase: ribD (DWB77_06305).
3. 5-Amino-6-(5'-phosphoribosylamino)uracil => 5-Amino-6-(5'-phospho-D-ribitylamino)uracil. 5-Amino-6-(5'-phospho-D-ribitylamino)uracil + NADP+ <=> 5-Amino-6-(5'-phosphoribosylamino)uracil + NADPH + H+ (R03458, EC 1.1.1.193). Catalysed by diaminohydroxyphosphoribosylaminopyrimidine deaminase / 5-amino-6-(5-phosphoribosylamino)uracil reductase: ribD.
4. 5-Amino-6-(5'-phospho-D-ribitylamino)uracil => 5-Amino-6-(1-D-ribitylamino)uracil. 5-Amino-6-(5'-phospho-D-ribitylamino)uracil + H2O <=> 5-Amino-6-(1-D-ribitylamino)uracil + Orthophosphate (R07280, EC 3.1.3.104). Catalysed by FMN hydrolase / 5-amino-6-(5-phospho-D-ribitylamino)uracil phosphatase: gph_2 (DWB77_01714).
5. New starting compound: D-Ribulose 5-phosphate => L-3,4-Dihydroxybutan-2-one 4-phosphate. D-Ribulose 5-phosphate <=> L-3,4-Dihydroxybutan-2-one 4-phosphate + Formate (R07281, EC 4.1.99.12). Catalysed by 3,4-dihydroxy 2-butanone 4-phosphate synthase / GTP cyclohydrolase II: ribBA.
6. 5-Amino-6-(1-D-ribitylamino)uracil + L-3,4-Dihydroxybutan-2-one 4-phosphate => 6,7-Dimethyl-8-(D-ribityl)lumazine. 5-Amino-6-(1-D-ribitylamino)uracil + L-3,4-Dihydroxybutan-2-one 4-phosphate <=> 6,7-Dimethyl-8-(D-ribityl)lumazine + 2 H2O + Orthophosphate (R04457, EC 2.5.1.78). Catalysed by 6,7-dimethyl-8-ribityllumazine synthase: ribH (DWB77_06309).
7. 6,7-Dimethyl-8-(D-ribityl)lumazine => Riboflavin. 2 6,7-Dimethyl-8-(D-ribityl)lumazine <=> Riboflavin + 5-Amino-6-(1-D-ribitylamino)uracil (R00066, EC 2.5.1.9). Catalysed by riboflavin synthase: ribE (DWB77_06306).
8. Riboflavin => FMN. ATP + Riboflavin <=> ADP + FMN (R00549, EC 2.7.1.26). Catalysed by riboflavin kinase / FMN adenylyltransferase: ribF (DWB77_02197).
9. FMN => FAD. ATP + FMN <=> Diphosphate + FAD (R00161, EC 2.7.7.2). Catalysed by riboflavin kinase / FMN adenylyltransferase: ribF.

[Reaction sequence 3]
1. L-Glutamyl-tRNA(Glu) => (S)-4-Amino-5-oxopentanoate. L-Glutamyl-tRNA(Glu) + NADPH + H+ <=> (S)-4-Amino-5-oxopentanoate + tRNA(Glu) + NADP+ (R04109, EC 1.2.1.70). Catalysed by glutamyl-tRNA reductase: hemA_1 (DWB77_03412).
2. (S)-4-Amino-5-oxopentanoate => 5-Aminolevulinate. 5-Aminolevulinate <=> (S)-4-Amino-5-oxopentanoate (R02272, EC 5.4.3.8). Catalysed by glutamate-1-semialdehyde 2,1-aminomutase: hemL_1 (DWB77_00767), hemL_2 (DWB77_03370).
3. 5-Aminolevulinate => Porphobilinogen. 2 5-Aminolevulinate <=> Porphobilinogen + 2 H2O (R00036, EC 4.2.1.24). Catalysed by porphobilinogen synthase: hemB_1 (DWB77_00055), hemB_2 (DWB77_03408), hemB_3 (DWB77_07540).
4. Porphobilinogen => Hydroxymethylbilane. 4 Porphobilinogen + H2O <=> Hydroxymethylbilane + 4 Ammonia (R00084, EC 2.5.1.61). Catalysed by hydroxymethylbilane synthase: hemC (DWB77_03411).
5. Hydroxymethylbilane => Uroporphyrinogen III. Hydroxymethylbilane <=> Uroporphyrinogen III + H2O (R03165, EC 4.2.1.75). Catalysed by uroporphyrinogen-III synthase: DWB77_04739; uroporphyrinogen III methyltransferase / synthase: nasF (DWB77_03410).
6. Uroporphyrinogen III => Coproporphyrinogen III. Uroporphyrinogen III <=> Coproporphyrinogen III + 4 CO2 (R03197, EC 4.1.1.37). Catalysed by uroporphyrinogen decarboxylase: hemE (DWB77_01844).
7. Coproporphyrinogen III => Coproporphyrin III. Coproporphyrinogen III + 3 Oxygen <=> Coproporphyrin III + 3 Hydrogen peroxide (R04178, EC 1.3.3.15). Catalysed by protoporphyrinogen/coproporphyrinogen III oxidase: hemY_1 (DWB77_01842), hemY_2 (DWB77_02730).
8. Coproporphyrin III => Fe-coproporphyrin III. Fe-coproporphyrin III + 2 H+ <=> Coproporphyrin III + Fe2+ (R11329, EC 4.99.1.9). Catalysed by protoporphyrin/coproporphyrin ferrochelatase: hemH (DWB77_01985).
9. Fe-coproporphyrin III => Heme. Fe-coproporphyrin III + 2 Hydrogen peroxide <=> Heme + 2 CO2 + 4 H2O (R11522, EC 1.3.98.5). Catalysed by hydrogen peroxide-dependent heme synthase: DWB77_01841.

[Reaction sequence 4]
1. L-Glutamyl-tRNA(Glu) => (S)-4-Amino-5-oxopentanoate. Reaction R04109 (hemA_1), as in step 1 of reaction sequence 3.
2. (S)-4-Amino-5-oxopentanoate => 5-Aminolevulinate. Reaction R02272 (hemL_1, hemL_2), as in step 2 of reaction sequence 3.
3. 5-Aminolevulinate => Porphobilinogen. Reaction R00036 (hemB_1, hemB_2, hemB_3), as in step 3 of reaction sequence 3.
4. Porphobilinogen => Hydroxymethylbilane. Reaction R00084 (hemC), as in step 4 of reaction sequence 3.
5. Hydroxymethylbilane => Uroporphyrinogen III. Reaction R03165 (DWB77_04739, nasF), as in step 5 of reaction sequence 3.
6. Uroporphyrinogen III => Precorrin 2. 2 S-Adenosyl-L-methionine + Uroporphyrinogen III <=> 2 S-Adenosyl-L-homocysteine + Precorrin 2 (R03194, EC 2.1.1.107). Catalysed by uroporphyrin-III C-methyltransferase / precorrin-2 dehydrogenase / sirohydrochlorin ferrochelatase: sumT (DWB77_06193); uroporphyrinogen III methyltransferase / synthase: nasF.
7. Precorrin 2 => Sirohydrochlorin. Precorrin 2 + NAD+ <=> Sirohydrochlorin + NADH + H+ (R03947, EC 1.3.1.76). Catalysed by uroporphyrin-III C-methyltransferase / precorrin-2 dehydrogenase / sirohydrochlorin ferrochelatase: sumT.
8. Sirohydrochlorin => Siroheme. Siroheme + 2 H+ <=> Fe2+ + Sirohydrochlorin (R02864, EC 4.99.1.4). Catalysed by uroporphyrin-III C-methyltransferase / precorrin-2 dehydrogenase / sirohydrochlorin ferrochelatase: sumT.

[Reaction sequence 5 (genes listed for only part of it)]
1. GTP => Formamidopyrimidine nucleoside triphosphate. GTP + H2O <=> Formamidopyrimidine nucleoside triphosphate (R00428, EC 3.5.4.16). Catalysed by GTP cyclohydrolase IA: folE (DWB77_03494).
2. Formamidopyrimidine nucleoside triphosphate => 2,5-Diaminopyrimidine nucleoside triphosphate. Formamidopyrimidine nucleoside triphosphate + H2O <=> 2,5-Diaminopyrimidine nucleoside triphosphate + Formate (R05046, EC 3.5.4.16). Catalysed by GTP cyclohydrolase IA: folE.
3. 2,5-Diaminopyrimidine nucleoside triphosphate <=> 2,5-Diamino-6-(5'-triphosphoryl-3',4'-trihydroxy-2'-oxopentyl)-amino-4-oxopyrimidine (R05048, EC 3.5.4.16). Catalysed by GTP cyclohydrolase IA: folE.
4. 2,5-Diamino-6-(5'-triphosphoryl-3',4'-trihydroxy-2'-oxopentyl)-amino-4-oxopyrimidine => 7,8-Dihydroneopterin 3'-triphosphate. 7,8-Dihydroneopterin 3'-triphosphate + H2O <=> 2,5-Diamino-6-(5'-triphosphoryl-3',4'-trihydroxy-2'-oxopentyl)-amino-4-oxopyrimidine (R04639, EC 3.5.4.16). Catalysed by GTP cyclohydrolase IA: folE.
5. 7,8-Dihydroneopterin 3'-triphosphate => Dihydroneopterin phosphate. Reaction R04638. No gene is listed for this step.
6. Dihydroneopterin phosphate => 7,8-Dihydroneopterin. Reaction R04621. No gene is listed for this step.
  Alternative to steps 5-6: 7,8-Dihydroneopterin 3'-triphosphate => 7,8-Dihydroneopterin. 7,8-Dihydroneopterin 3'-triphosphate + 3 H2O <=> 7,8-Dihydroneopterin + 3 Orthophosphate (R04620, EC 3.1.3.1). Catalysed by alkaline phosphatase: phoA_2 (DWB77_04181).
7. 7,8-Dihydroneopterin => 6-(Hydroxymethyl)-7,8-dihydropterin. 7,8-Dihydroneopterin <=> Glycolaldehyde + 6-(Hydroxymethyl)-7,8-dihydropterin (R03504, EC 4.1.2.25). Catalysed by 7,8-dihydroneopterin aldolase/epimerase/oxygenase: folB (DWB77_03491).
8. 6-(Hydroxymethyl)-7,8-dihydropterin => 6-Hydroxymethyl-7,8-dihydropterin diphosphate. ATP + 6-(Hydroxymethyl)-7,8-dihydropterin <=> AMP + 6-Hydroxymethyl-7,8-dihydropterin diphosphate (R03503, EC 2.7.6.3). Catalysed by 2-amino-4-hydroxy-6-hydroxymethyldihydropteridine diphosphokinase: folK (DWB77_03492).
9. From the product of step 7: 6-(Hydroxymethyl)-7,8-dihydropterin => Dihydropteroate. 6-(Hydroxymethyl)-7,8-dihydropterin + 4-Aminobenzoate <=> Dihydropteroate + H2O (R03066, EC 2.5.1.15). Catalysed by dihydropteroate synthase: folP2 (DWB77_02775), folP1 (DWB77_03489).
10. From the product of step 8: 6-Hydroxymethyl-7,8-dihydropterin diphosphate => Dihydropteroate. 6-Hydroxymethyl-7,8-dihydropterin diphosphate + 4-Aminobenzoate <=> Diphosphate + Dihydropteroate (R03067, EC 2.5.1.15). Catalysed by dihydropteroate synthase: folP2, folP1.
11. Dihydropteroate => Dihydrofolate. ATP + Dihydropteroate + L-Glutamate <=> ADP + Orthophosphate + Dihydrofolate (R02237, EC 6.3.2.12, 6.3.2.17). Catalysed by dihydrofolate synthase / folylpolyglutamate synthase: folC (DWB77_05084).
12. Dihydrofolate <=> Tetrahydrofolate. Tetrahydrofolate + NAD+ <=> Dihydrofolate + NADH + H+ (R00936, EC 1.5.1.3). Catalysed by dihydrofolate reductase: folA (DWB77_06852). Alternatively: Tetrahydrofolate + NADP+ <=> Dihydrofolate + NADPH + H+ (R00939, EC 1.5.1.3). Catalysed by dihydrofolate reductase: folA.

[Reaction sequence 6]
1. L-Aspartate => Iminoaspartate. L-Aspartate + Oxygen <=> Iminoaspartate + Hydrogen peroxide (R00481, EC 1.4.3.16). Catalysed by L-aspartate oxidase: nadB (DWB77_03467).
2. Iminoaspartate => Quinolinate. Quinolinate + 2 H2O + Orthophosphate <=> Iminoaspartate + Glycerone phosphate (R04292, EC 2.5.1.72). Catalysed by quinolinate synthase: nadA (DWB77_05568).
3. Quinolinate => Nicotinate D-ribonucleotide. Nicotinate D-ribonucleotide + Diphosphate + CO2 <=> Quinolinate + 5-Phospho-alpha-D-ribose 1-diphosphate (R03348, EC 2.4.2.19). Catalysed by nicotinate-nucleotide pyrophosphorylase (carboxylating): nadC_1 (DWB77_01917), nadC_2 (DWB77_03466).
4. Nicotinate D-ribonucleotide => Deamino-NAD+. ATP + Nicotinate D-ribonucleotide <=> Diphosphate + Deamino-NAD+ (R03005, EC 2.7.7.18). Catalysed by nicotinate-nucleotide adenylyltransferase: nadD (DWB77_05117).
5. Deamino-NAD+ => NAD+. ATP + Deamino-NAD+ + Ammonia <=> AMP + Diphosphate + NAD+ (R00189, EC 6.3.1.5). Catalysed by NAD+ synthase: nadE_2 (DWB77_06802). Alternatively: ATP + Deamino-NAD+ + L-Glutamine + H2O <=> AMP + Diphosphate + NAD+ + L-Glutamate (R00257, EC 6.3.5.1). Catalysed by NAD+ synthase (glutamine-hydrolysing): nadE_1 (DWB77_05447).

[Reaction sequence 7]
1. Chorismate => 3-[(1-Carboxyvinyl)oxy]benzoate. Chorismate <=> 3-[(1-Carboxyvinyl)oxy]benzoate + H2O (R10666, EC 4.2.1.151). Catalysed by chorismate dehydratase: mqnA (DWB77_03344).
2. 3-[(1-Carboxyvinyl)oxy]benzoate => 6-Amino-6-deoxyfutalosine. S-Adenosyl-L-methionine + 3-[(1-Carboxyvinyl)oxy]benzoate + H2O <=> 6-Amino-6-deoxyfutalosine + L-Methionine + HCO3- (R10667, EC 2.5.1.120). Catalysed by aminodeoxyfutalosine synthase: mqnE (DWB77_03357).
3. 6-Amino-6-deoxyfutalosine => Futalosine. 6-Amino-6-deoxyfutalosine + H2O <=> Futalosine + Ammonia (R10695, EC 3.5.4.40). Catalysed by aminodeoxyfutalosine deaminase: add2 (DWB77_02232).
4. Futalosine => Dehypoxanthine futalosine. Futalosine + H2O <=> Dehypoxanthine futalosine + Hypoxanthine (R08587, EC 3.2.2.26). Catalysed by futalosine hydrolase: mqnB (DWB77_03527).
5. Dehypoxanthine futalosine => Cyclic dehypoxanthine futalosine. Dehypoxanthine futalosine + S-Adenosyl-L-methionine <=> Cyclic dehypoxanthine futalosine + 5'-Deoxyadenosine + L-Methionine (R08588, EC 1.21.98.1). Catalysed by cyclic dehypoxanthinyl futalosine synthase: mqnC (DWB77_03315).
6. Cyclic dehypoxanthine futalosine => 1,4-Dihydroxy-6-naphthoate. Cyclic dehypoxanthine futalosine <=> 1,4-Dihydroxy-6-naphthoate + Glycerone (R08589, EC 4.1.99.29). Catalysed by 5,8-dihydroxy-2-naphthoate synthase: mqnD (DWB77_03528).

[Reaction sequence 8]
1. UMP <=> UDP. ATP + UMP <=> ADP + UDP (R00158, EC 2.7.4.22). Catalysed by uridylate kinase: pyrH (DWB77_02268).
2. UDP <=> UTP. ATP + UDP <=> ADP + UTP (R00156, EC 2.7.4.6). Catalysed by nucleoside-diphosphate kinase: ndkA (DWB77_05086).
3. UTP => CTP. ATP + UTP + Ammonia <=> ADP + Orthophosphate + CTP (R00571, EC 6.3.4.2). Catalysed by CTP synthase: pyrG (DWB77_05953). Alternatively: ATP + UTP + L-Glutamine + H2O <=> ADP + Orthophosphate + CTP + L-Glutamate (R00573, EC 6.3.4.2). Catalysed by CTP synthase: pyrG.
4. CTP <=> CDP. ATP + CDP <=> ADP + CTP (R00570, EC 2.7.4.6). Catalysed by nucleoside-diphosphate kinase: ndkA.

[Reaction sequence 9]
1. Pantothenate => D-4'-Phosphopantothenate. ATP + Pantothenate <=> ADP + D-4'-Phosphopantothenate (R03018, EC 2.7.1.33). Catalysed by type I pantothenate kinase: coaA (DWB77_03182); type III pantothenate kinase: coaX (DWB77_03465).
2. D-4'-Phosphopantothenate => (R)-4'-Phosphopantothenoyl-L-cysteine. CTP + D-4'-Phosphopantothenate + L-Cysteine <=> CMP + Diphosphate + (R)-4'-Phosphopantothenoyl-L-cysteine (R04231, EC 6.3.2.5). Catalysed by phosphopantothenoylcysteine decarboxylase / phosphopantothenate---cysteine ligase: coaBC (DWB77_06280).
3. (R)-4'-Phosphopantothenoyl-L-cysteine => Pantetheine 4'-phosphate. (R)-4'-Phosphopantothenoyl-L-cysteine <=> Pantetheine 4'-phosphate + CO2 (R03269, EC 4.1.1.36). Catalysed by phosphopantothenoylcysteine decarboxylase / phosphopantothenate---cysteine ligase: coaBC.
4. Pantetheine 4'-phosphate => Dephospho-CoA. ATP + Pantetheine 4'-phosphate <=> Diphosphate + Dephospho-CoA (R03035, EC 2.7.7.3). Catalysed by pantetheine-phosphate adenylyltransferase: coaD (DWB77_02313).
5. Dephospho-CoA => CoA. ATP + Dephospho-CoA <=> ADP + CoA (R00130, EC 2.7.1.24). Catalysed by dephospho-CoA kinase: coaE (DWB77_05754).

[Reaction sequence 10]
1. Pimeloyl-[acyl-carrier protein] => 8-Amino-7-oxononanoate. Pimeloyl-[acyl-carrier protein] + L-Alanine <=> 8-Amino-7-oxononanoate + Acyl-carrier protein + CO2 (R10124, EC 2.3.1.47). Catalysed by 8-amino-7-oxononanoate synthase: bioF_1 (DWB77_06473), bioF_2 (DWB77_07412).
2. New starting compound: Pimeloyl-CoA => 8-Amino-7-oxononanoate. Pimeloyl-CoA + L-Alanine <=> 8-Amino-7-oxononanoate + CoA + CO2 (R03210, EC 2.3.1.47). Catalysed by 8-amino-7-oxononanoate synthase: bioF_1, bioF_2.
3. 8-Amino-7-oxononanoate => 7,8-Diaminononanoate. S-Adenosyl-L-methionine + 8-Amino-7-oxononanoate <=> S-Adenosyl-4-methylthio-2-oxobutanoate + 7,8-Diaminononanoate (R03231, EC 2.6.1.62). Catalysed by adenosylmethionine---8-amino-7-oxononanoate aminotransferase: bioA (DWB77_06471).
4. 7,8-Diaminononanoate => Dethiobiotin. ATP + 7,8-Diaminononanoate + CO2 <=> ADP + Orthophosphate + Dethiobiotin (R03182, EC 6.3.3.3). Catalysed by dethiobiotin synthetase: bioD (DWB77_06470).
5. Dethiobiotin => Biotin. Dethiobiotin + Sulfur donor + 2 S-Adenosyl-L-methionine + 2 e- + 2 H+ <=> Biotin + 2 L-Methionine + 2 5'-Deoxyadenosine (R01078, EC 2.8.1.6). Catalysed by biotin synthase: bioB (DWB77_06472).

[Reaction sequence 11]
1. IMP => N6-(1,2-Dicarboxyethyl)-AMP. GTP + IMP + L-Aspartate <=> GDP + Orthophosphate + N6-(1,2-Dicarboxyethyl)-AMP (R01135, EC 6.3.4.4). Catalysed by adenylosuccinate synthase: purA (DWB77_04149).
2. N6-(1,2-Dicarboxyethyl)-AMP => AMP. N6-(1,2-Dicarboxyethyl)-AMP <=> Fumarate + AMP (R01083, EC 4.3.2.2). Catalysed by adenylosuccinate lyase: purB (DWB77_06461).
3. AMP => ADP. ATP + AMP <=> 2 ADP (R00127, EC 2.7.4.3). Catalysed by adenylate kinase: adk (DWB77_03197).
4. ADP => ATP. ATP + NDP <=> ADP + Nucleoside triphosphate (R00331, EC 2.7.4.6). Catalysed by nucleoside-diphosphate kinase: ndkA.

[Reaction sequence 12]
1. Octanoyl-[acp] => [Lipoyl-carrier protein E2]-N6-octanoyl-L-lysine. Octanoyl-[acp] + Lipoyl-carrier protein E2 <=> [Lipoyl-carrier protein E2]-N6-octanoyl-L-lysine + Acyl-carrier protein (R12427, EC 2.3.1.181). Catalysed by lipoyl(octanoyl) transferase: lipB (DWB77_05531).
2. [Lipoyl-carrier protein E2]-N6-octanoyl-L-lysine => Enzyme N6-(dihydrolipoyl)lysine. [Lipoyl-carrier protein E2]-N6-octanoyl-L-lysine + [Fe-S] cluster scaffold protein carrying a [4Fe-4S]2+ cluster + 2 S-Adenosyl-L-methionine + 2 Reduced [2Fe-2S] ferredoxin + 8 H+ <=> Enzyme N6-(dihydrolipoyl)lysine + [Fe-S] cluster scaffold protein + 2 Hydrogen sulfide + 4 Fe2+ + 2 L-Methionine + 2 5'-Deoxyadenosine + 2 Oxidized [2Fe-2S] ferredoxin (R12423, EC 2.8.1.8). Catalysed by lipoyl synthase: lipA (DWB77_05530).
3. From the substrate of step 1: Octanoyl-[acp] => [Glycine cleavage system H]-N6-octanoyl-L-lysine. Octanoyl-[acp] + Glycine cleavage system H <=> [Glycine cleavage system H]-N6-octanoyl-L-lysine + Acyl-carrier protein (R12428, EC 2.3.1.181). Catalysed by lipoyl(octanoyl) transferase: lipB.
4. [Glycine cleavage system H]-N6-octanoyl-L-lysine => Dihydrolipoylprotein. [Glycine cleavage system H]-N6-octanoyl-L-lysine + [Fe-S] cluster scaffold protein carrying a [4Fe-4S]2+ cluster + 2 S-Adenosyl-L-methionine + 2 Reduced [2Fe-2S] ferredoxin + 8 H+ <=> Dihydrolipoylprotein + [Fe-S] cluster scaffold protein + 2 Hydrogen sulfide + 4 Fe2+ + 2 L-Methionine + 2 5'-Deoxyadenosine + 2 Oxidized [2Fe-2S] ferredoxin (R12424, EC 2.8.1.8). Catalysed by lipoyl synthase: lipA.

[Reaction sequence 13 (genes listed for only part of it)]
1. Uroporphyrinogen III => Precorrin 2. Reaction R03194 (sumT, nasF), as in step 6 of reaction sequence 4.
2. Precorrin 2 => Precorrin 3A. S-Adenosyl-L-methionine + Precorrin 2 <=> S-Adenosyl-L-homocysteine + Precorrin 3A + H+ (R03948, EC 2.1.1.130). Catalysed by precorrin-2 C20-methyltransferase / precorrin-3B C17-methyltransferase: cobIJ (DWB77_04050).
3. Precorrin 3A => Precorrin 3B. Precorrin 3A + Oxygen + NADH + H+ <=> Precorrin 3B + NAD+ + H2O (R05217, EC 1.14.13.83). Catalysed by precorrin-3B synthase: DWB77_04052.
4. Precorrin 3B => Precorrin 4. S-Adenosyl-L-methionine + Precorrin 3B <=> S-Adenosyl-L-homocysteine + Precorrin 4 (R05180, EC 2.1.1.131). Catalysed by precorrin-2 C20-methyltransferase / precorrin-3B C17-methyltransferase: cobIJ.
5. Precorrin 4 => Precorrin 5. S-Adenosyl-L-methionine + Precorrin 4 <=> S-Adenosyl-L-homocysteine + Precorrin 5 (R05181, EC 2.1.1.133). Catalysed by precorrin-4/cobalt-precorrin-4 C11-methyltransferase: cobM (DWB77_04047).
6. Precorrin 5 => Precorrin 6X. Reaction R05219. No gene is listed for this step.
7. Precorrin 6X => Precorrin 6Y. Precorrin 6Y + NADP+ <=> Precorrin 6X + NADPH + H+ (R05150, EC 1.3.1.54). Catalysed by precorrin-6A/cobalt-precorrin-6A reductase: cobK (DWB77_04049).
8. Precorrin 6Y => Precorrin 8X. 2 S-Adenosyl-L-methionine + Precorrin 6Y <=> 2 S-Adenosyl-L-homocysteine + Precorrin 8X + CO2 (R05149, EC 2.1.1.132). Catalysed by precorrin-6B C5,15-methyltransferase / cobalt-precorrin-6B C5,C15-methyltransferase: cobL (DWB77_04046), cbiET (DWB77_06191).
9. Precorrin 8X <=> Hydrogenobyrinate (R05177, EC 5.4.99.61). Catalysed by precorrin-8X/cobalt-precorrin-8 methylmutase: cobH (DWB77_04051).
10. Hydrogenobyrinate => Hydrogenobyrinate a,c diamide. Hydrogenobyrinate + 2 L-Glutamine + 2 ATP + 2 H2O <=> Hydrogenobyrinate a,c diamide + 2 Orthophosphate + 2 L-Glutamate + 2 ADP (R05224, EC 6.3.5.9). Catalysed by cobyrinic acid a,c-diamide synthase: cobB_3 (DWB77_05863).
11. Hydrogenobyrinate a,c diamide => Cob(II)yrinate a,c diamide. Hydrogenobyrinate a,c diamide + Cobalt ion + ATP + H2O <=> Cob(II)yrinate a,c diamide + Orthophosphate + ADP + H+ (R05227, EC 6.6.1.2). Catalysed by cobaltochelatase CobN: cobN (DWB77_04053).

[Reaction sequence 14 (genes listed for only part of it)]
1. L-Glutamate => L-Glutamyl-tRNA(Glu). tRNA(Glu) + L-Glutamate + ATP <=> L-Glutamyl-tRNA(Glu) + Diphosphate + AMP (R05578, EC 6.1.1.17). Catalysed by glutamyl-tRNA synthetase: gltX (DWB77_02339).
2. L-Glutamyl-tRNA(Glu) => (S)-4-Amino-5-oxopentanoate. Reaction R04109 (hemA_1), as in step 1 of reaction sequence 3.
3. (S)-4-Amino-5-oxopentanoate => 5-Aminolevulinate. Reaction R02272 (hemL_1, hemL_2), as in step 2 of reaction sequence 3.
4. 5-Aminolevulinate => Porphobilinogen. Reaction R00036 (hemB_1, hemB_2, hemB_3), as in step 3 of reaction sequence 3.
5. Porphobilinogen => Hydroxymethylbilane. Reaction R00084 (hemC), as in step 4 of reaction sequence 3.
6. Hydroxymethylbilane => Uroporphyrinogen III. Reaction R03165 (DWB77_04739, nasF), as in step 5 of reaction sequence 3.
7. Uroporphyrinogen III => Coproporphyrinogen III. Reaction R03197 (hemE), as in step 6 of reaction sequence 3.
8. Coproporphyrinogen III => Protoporphyrinogen IX. Reaction R03220 or R06895. No gene is listed for this step.
9. Protoporphyrinogen IX => Protoporphyrin. Protoporphyrinogen IX + 3 Oxygen <=> Protoporphyrin + 3 Hydrogen peroxide (R03222, EC 1.3.3.4). Catalysed by protoporphyrinogen/coproporphyrinogen III oxidase: hemY_1, hemY_2.
10. Protoporphyrin => Heme. Protoporphyrin + Fe2+ <=> Heme + 2 H+ (R00310, EC 4.98.1.1). Catalysed by protoporphyrin/coproporphyrin ferrochelatase: hemH.

Name of this pathway: Biosynthesis of cofactors - Streptomyces hundungensis
KEGG pathway shun01240
Class: Pathway map
